output_orthofinder_from_IAI1 (PaulineGHG/aucomana): D-galactose detoxification
Organism: an organism or community that the file does not name
3 reactions and 3 genes.

1. galactokinase
   α-D-galactopyranose + ATP <-> H+ + α-D-galactose 1-phosphate + ADP  (cytosol)
   Genes: LF82_0794

2. galactose-1-phosphate uridylyltransferase
   H+ + UTP + α-D-galactose 1-phosphate <-> UDP-α-D-galactose + diphosphate  (cytosol)
   Genes: LF82_0799

3. putative UDP-glucose 4-epimerase
   UDP-α-D-glucose <-> UDP-α-D-galactose  (cytosol)
   Genes: LF82_0792